A KEGG organism pathway
Organism: Fluviibacter phosphoraccumulans (Prokaryotes > Bacteria > Betaproteobacteria > Fluviibacter)
The steps and any description are KEGG's general ones. This genome's genes are matched to them by orthology.
Only part of this genome's gene assignments is listed here. (part 1 of 6)

Reaction sequence 1:
(1) Acetyl-[acyl-carrier protein] + Malonyl-[acyl-carrier protein] <=> Acetoacetyl-[acp]. Acetyl-[acyl-carrier protein] + Malonyl-[acyl-carrier protein] <=> Acetoacetyl-[acp] + CO2 + Acyl-carrier protein (R04355, EC 2.3.1.179). Catalysed by 3-oxoacyl-[acyl-carrier-protein] synthase II: fabF (SHINM1_009740).
(2) Acetoacetyl-[acp] <=> (3R)-3-Hydroxybutanoyl-[acyl-carrier protein]. (3R)-3-Hydroxybutanoyl-[acyl-carrier protein] + NADP+ <=> Acetoacetyl-[acp] + NADPH + H+ (R04533, EC 1.1.1.100). Catalysed by 3-oxoacyl-[acyl-carrier protein] reductase: fabG (SHINM1_009720).
(3) (3R)-3-Hydroxybutanoyl-[acyl-carrier protein] <=> But-2-enoyl-[acyl-carrier protein]. (3R)-3-Hydroxybutanoyl-[acyl-carrier protein] <=> But-2-enoyl-[acyl-carrier protein] + H2O (R04428, EC 4.2.1.59). Catalysed by 3-hydroxyacyl-[acyl-carrier-protein] dehydratase: fabZ (SHINM1_011220).
(4) But-2-enoyl-[acyl-carrier protein] <=> Butyryl-[acp]. Butyryl-[acp] + NAD+ <=> But-2-enoyl-[acyl-carrier protein] + NADH + H+ (R04429, EC 1.3.1.9). Catalysed by enoyl-[acyl-carrier protein] reductase I: fabI (SHINM1_009350), SHINM1_011610. Alternatively: Butyryl-[acp] + NADP+ <=> But-2-enoyl-[acyl-carrier protein] + NADPH + H+ (R04430, EC 1.3.1.10). Catalysed by enoyl-[acyl-carrier protein] reductase I: fabI, SHINM1_011610.
(5) Butyryl-[acp] + Malonyl-[acyl-carrier protein] <=> 3-Oxohexanoyl-[acp]. Butyryl-[acp] + Malonyl-[acyl-carrier protein] <=> 3-Oxohexanoyl-[acp] + CO2 + Acyl-carrier protein (R04952, EC 2.3.1.179). Catalysed by 3-oxoacyl-[acyl-carrier-protein] synthase II: fabF.
(6) 3-Oxohexanoyl-[acp] <=> (3R)-3-Hydroxyhexanoyl-[acyl-carrier protein]. (3R)-3-Hydroxyhexanoyl-[acyl-carrier protein] + NADP+ <=> 3-Oxohexanoyl-[acp] + NADPH + H+ (R04953, EC 1.1.1.100). Catalysed by 3-oxoacyl-[acyl-carrier protein] reductase: fabG.
(7) (3R)-3-Hydroxyhexanoyl-[acyl-carrier protein] <=> trans-Hex-2-enoyl-[acp]. (3R)-3-Hydroxyhexanoyl-[acyl-carrier protein] <=> trans-Hex-2-enoyl-[acp] + H2O (R04954, EC 4.2.1.59). Catalysed by 3-hydroxyacyl-[acyl-carrier-protein] dehydratase: fabZ.
(8) trans-Hex-2-enoyl-[acp] <=> Hexanoyl-[acp]. Hexanoyl-[acp] + NAD+ <=> trans-Hex-2-enoyl-[acp] + NADH + H+ (R04955, EC 1.3.1.9). Catalysed by enoyl-[acyl-carrier protein] reductase I: fabI, SHINM1_011610. Alternatively: Hexanoyl-[acp] + NADP+ <=> trans-Hex-2-enoyl-[acp] + NADPH + H+ (R04956, EC 1.3.1.10). Catalysed by enoyl-[acyl-carrier protein] reductase I: fabI, SHINM1_011610.
(9) Hexanoyl-[acp] + Malonyl-[acyl-carrier protein] <=> 3-Oxooctanoyl-[acp]. Hexanoyl-[acp] + Malonyl-[acyl-carrier protein] <=> 3-Oxooctanoyl-[acp] + CO2 + Acyl-carrier protein (R04957, EC 2.3.1.179). Catalysed by 3-oxoacyl-[acyl-carrier-protein] synthase II: fabF.
(10) 3-Oxooctanoyl-[acp] <=> (3R)-3-Hydroxyoctanoyl-[acyl-carrier protein]. (3R)-3-Hydroxyoctanoyl-[acyl-carrier protein] + NADP+ <=> 3-Oxooctanoyl-[acp] + NADPH + H+ (R04536, EC 1.1.1.100). Catalysed by 3-oxoacyl-[acyl-carrier protein] reductase: fabG.
(11) (3R)-3-Hydroxyoctanoyl-[acyl-carrier protein] <=> trans-Oct-2-enoyl-[acp]. (3R)-3-Hydroxyoctanoyl-[acyl-carrier protein] <=> trans-Oct-2-enoyl-[acp] + H2O (R04537, EC 4.2.1.59). Catalysed by 3-hydroxyacyl-[acyl-carrier-protein] dehydratase: fabZ.
(12) trans-Oct-2-enoyl-[acp] <=> Octanoyl-[acp]. Octanoyl-[acp] + NAD+ <=> trans-Oct-2-enoyl-[acp] + NADH + H+ (R04958, EC 1.3.1.9). Catalysed by enoyl-[acyl-carrier protein] reductase I: fabI, SHINM1_011610. Alternatively: Octanoyl-[acp] + NADP+ <=> trans-Oct-2-enoyl-[acp] + NADPH + H+ (R04959, EC 1.3.1.10). Catalysed by enoyl-[acyl-carrier protein] reductase I: fabI, SHINM1_011610.
(13) Octanoyl-[acp] + Malonyl-[acyl-carrier protein] <=> 3-Oxodecanoyl-[acp]. Octanoyl-[acp] + Malonyl-[acyl-carrier protein] <=> 3-Oxodecanoyl-[acp] + CO2 + Acyl-carrier protein (R04960, EC 2.3.1.179). Catalysed by 3-oxoacyl-[acyl-carrier-protein] synthase II: fabF.
(14) 3-Oxodecanoyl-[acp] <=> (3R)-3-Hydroxydecanoyl-[acyl-carrier protein]. (3R)-3-Hydroxydecanoyl-[acyl-carrier protein] + NADP+ <=> 3-Oxodecanoyl-[acp] + NADPH (R04534, EC 1.1.1.100). Catalysed by 3-oxoacyl-[acyl-carrier protein] reductase: fabG.
(15) (3R)-3-Hydroxydecanoyl-[acyl-carrier protein] <=> trans-Dec-2-enoyl-[acp]. (3R)-3-Hydroxydecanoyl-[acyl-carrier protein] <=> trans-Dec-2-enoyl-[acp] + H2O (R04535, EC 4.2.1.59). Catalysed by 3-hydroxyacyl-[acyl-carrier-protein] dehydratase: fabZ.
(16) trans-Dec-2-enoyl-[acp] <=> Decanoyl-[acp]. Decanoyl-[acp] + NAD+ <=> trans-Dec-2-enoyl-[acp] + NADH + H+ (R04961, EC 1.3.1.9). Catalysed by enoyl-[acyl-carrier protein] reductase I: fabI, SHINM1_011610. Alternatively: Decanoyl-[acp] + NADP+ <=> trans-Dec-2-enoyl-[acp] + NADPH + H+ (R04962, EC 1.3.1.10). Catalysed by enoyl-[acyl-carrier protein] reductase I: fabI, SHINM1_011610.
(17) Decanoyl-[acp] + Malonyl-[acyl-carrier protein] <=> 3-Oxododecanoyl-[acp]. Decanoyl-[acp] + Malonyl-[acyl-carrier protein] <=> 3-Oxododecanoyl-[acp] + CO2 + Acyl-carrier protein (R04963, EC 2.3.1.179). Catalysed by 3-oxoacyl-[acyl-carrier-protein] synthase II: fabF.
(18) 3-Oxododecanoyl-[acp] <=> (3R)-3-Hydroxydodecanoyl-[acyl-carrier protein]. (3R)-3-Hydroxydodecanoyl-[acyl-carrier protein] + NADP+ <=> 3-Oxododecanoyl-[acp] + NADPH + H+ (R04964, EC 1.1.1.100). Catalysed by 3-oxoacyl-[acyl-carrier protein] reductase: fabG.
(19) (3R)-3-Hydroxydodecanoyl-[acyl-carrier protein] <=> trans-Dodec-2-enoyl-[acp]. (3R)-3-Hydroxydodecanoyl-[acyl-carrier protein] <=> trans-Dodec-2-enoyl-[acp] + H2O (R04965, EC 4.2.1.59). Catalysed by 3-hydroxyacyl-[acyl-carrier-protein] dehydratase: fabZ.
(20) trans-Dodec-2-enoyl-[acp] <=> Dodecanoyl-[acyl-carrier protein]. Dodecanoyl-[acyl-carrier protein] + NAD+ <=> trans-Dodec-2-enoyl-[acp] + NADH + H+ (R04724, EC 1.3.1.9). Catalysed by enoyl-[acyl-carrier protein] reductase I: fabI, SHINM1_011610. Alternatively: Dodecanoyl-[acyl-carrier protein] + NADP+ <=> trans-Dodec-2-enoyl-[acp] + NADPH + H+ (R04725, EC 1.3.1.10). Catalysed by enoyl-[acyl-carrier protein] reductase I: fabI, SHINM1_011610.
(21) Dodecanoyl-[acyl-carrier protein] + Malonyl-[acyl-carrier protein] <=> 3-Oxotetradecanoyl-[acp]. Dodecanoyl-[acyl-carrier protein] + Malonyl-[acyl-carrier protein] <=> 3-Oxotetradecanoyl-[acp] + CO2 + Acyl-carrier protein (R04726, EC 2.3.1.179). Catalysed by 3-oxoacyl-[acyl-carrier-protein] synthase II: fabF.
(22) 3-Oxotetradecanoyl-[acp] <=> (3R)-3-Hydroxytetradecanoyl-[acyl-carrier protein]. (3R)-3-Hydroxytetradecanoyl-[acyl-carrier protein] + NADP+ <=> 3-Oxotetradecanoyl-[acp] + NADPH + H+ (R04566, EC 1.1.1.100). Catalysed by 3-oxoacyl-[acyl-carrier protein] reductase: fabG.
(23) (3R)-3-Hydroxytetradecanoyl-[acyl-carrier protein] <=> trans-Tetradec-2-enoyl-[acp]. (3R)-3-Hydroxytetradecanoyl-[acyl-carrier protein] <=> trans-Tetradec-2-enoyl-[acp] + H2O (R04568, EC 4.2.1.59). Catalysed by 3-hydroxyacyl-[acyl-carrier-protein] dehydratase: fabZ.
(24) trans-Tetradec-2-enoyl-[acp] <=> Tetradecanoyl-[acp]. Tetradecanoyl-[acp] + NAD+ <=> trans-Tetradec-2-enoyl-[acp] + NADH + H+ (R04966, EC 1.3.1.9). Catalysed by enoyl-[acyl-carrier protein] reductase I: fabI, SHINM1_011610. Alternatively: Tetradecanoyl-[acp] + NADP+ <=> trans-Tetradec-2-enoyl-[acp] + NADPH + H+ (R04967, EC 1.3.1.10). Catalysed by enoyl-[acyl-carrier protein] reductase I: fabI, SHINM1_011610.
(25) Tetradecanoyl-[acp] + Malonyl-[acyl-carrier protein] <=> 3-Oxohexadecanoyl-[acp]. Tetradecanoyl-[acp] + Malonyl-[acyl-carrier protein] <=> 3-Oxohexadecanoyl-[acp] + CO2 + Acyl-carrier protein (R04968, EC 2.3.1.179). Catalysed by 3-oxoacyl-[acyl-carrier-protein] synthase II: fabF.
(26) 3-Oxohexadecanoyl-[acp] <=> (3R)-3-Hydroxypalmitoyl-[acyl-carrier protein]. (3R)-3-Hydroxypalmitoyl-[acyl-carrier protein] + NADP+ <=> 3-Oxohexadecanoyl-[acp] + NADPH + H+ (R04543, EC 1.1.1.100). Catalysed by 3-oxoacyl-[acyl-carrier protein] reductase: fabG.
(27) (3R)-3-Hydroxypalmitoyl-[acyl-carrier protein] <=> trans-Hexadec-2-enoyl-[acp]. (3R)-3-Hydroxypalmitoyl-[acyl-carrier protein] <=> trans-Hexadec-2-enoyl-[acp] + H2O (R04544, EC 4.2.1.59). Catalysed by 3-hydroxyacyl-[acyl-carrier-protein] dehydratase: fabZ.
(28) trans-Hexadec-2-enoyl-[acp] <=> Hexadecanoyl-[acp]. Hexadecanoyl-[acp] + NAD+ <=> trans-Hexadec-2-enoyl-[acp] + NADH + H+ (R04969, EC 1.3.1.9). Catalysed by enoyl-[acyl-carrier protein] reductase I: fabI, SHINM1_011610. Alternatively: Hexadecanoyl-[acp] + NADP+ <=> trans-Hexadec-2-enoyl-[acp] + NADPH + H+ (R04970, EC 1.3.1.10). Catalysed by enoyl-[acyl-carrier protein] reductase I: fabI, SHINM1_011610.

Reaction sequence 2:
(1) Acetyl-CoA + Oxaloacetate <=> Citrate. Citrate + CoA <=> Acetyl-CoA + H2O + Oxaloacetate (R00351, EC 2.3.3.1). Catalysed by citrate synthase: gltA_1 (SHINM1_005030), gltA_2 (SHINM1_007370).
(2) Citrate <=> Isocitrate. Citrate <=> cis-Aconitate + H2O (R01325, EC 4.2.1.3). Catalysed by aconitate hydratase 2 / 2-methylisocitrate dehydratase: acnB (SHINM1_008320). Then: Isocitrate <=> cis-Aconitate + H2O (R01900, EC 4.2.1.3). Catalysed by aconitate hydratase 2 / 2-methylisocitrate dehydratase: acnB. Alternatively: Citrate <=> Isocitrate (R01324, EC 4.2.1.3). Catalysed by aconitate hydratase 2 / 2-methylisocitrate dehydratase: acnB.
(3) Isocitrate <=> 2-Oxoglutarate. Isocitrate + NADP+ <=> Oxalosuccinate + NADPH + H+ (R01899, EC 1.1.1.42). Catalysed by isocitrate dehydrogenase: icd2 (SHINM1_013710). Then: Oxalosuccinate <=> 2-Oxoglutarate + CO2 (R00268, EC 1.1.1.42). Catalysed by isocitrate dehydrogenase: icd2. Alternatively: Isocitrate + NADP+ <=> 2-Oxoglutarate + CO2 + NADPH + H+ (R00267, EC 1.1.1.42). Catalysed by isocitrate dehydrogenase: icd2.
(4) 2-Oxoglutarate + Enzyme N6-(lipoyl)lysine => [Dihydrolipoyllysine-residue succinyltransferase] S-succinyldihydrolipoyllysine. 2-Oxoglutarate + Thiamin diphosphate <=> 3-Carboxy-1-hydroxypropyl-ThPP + CO2 (R00621, EC 1.2.4.2). Catalysed by 2-oxoglutarate dehydrogenase E1 component: sucA (SHINM1_005040). Then: 3-Carboxy-1-hydroxypropyl-ThPP + Enzyme N6-(lipoyl)lysine <=> [Dihydrolipoyllysine-residue succinyltransferase] S-succinyldihydrolipoyllysine + Thiamin diphosphate (R03316, EC 1.2.4.2). Catalysed by 2-oxoglutarate dehydrogenase E1 component: sucA. Alternatively: 2-Oxoglutarate + Enzyme N6-(lipoyl)lysine <=> [Dihydrolipoyllysine-residue succinyltransferase] S-succinyldihydrolipoyllysine + CO2 (R01700, EC 1.2.4.2). Catalysed by 2-oxoglutarate dehydrogenase E1 component: sucA.
(5) [Dihydrolipoyllysine-residue succinyltransferase] S-succinyldihydrolipoyllysine => Succinyl-CoA + Enzyme N6-(dihydrolipoyl)lysine. Succinyl-CoA + Enzyme N6-(dihydrolipoyl)lysine <=> CoA + [Dihydrolipoyllysine-residue succinyltransferase] S-succinyldihydrolipoyllysine (R02570, EC 2.3.1.61). Catalysed by 2-oxoglutarate dehydrogenase E2 component (dihydrolipoamide succinyltransferase): odhB (SHINM1_005050).
(6) Enzyme N6-(dihydrolipoyl)lysine <=> Enzyme N6-(lipoyl)lysine. Enzyme N6-(dihydrolipoyl)lysine + NAD+ <=> Enzyme N6-(lipoyl)lysine + NADH + H+ (R07618, EC 1.8.1.4). Catalysed by dihydrolipoyl dehydrogenase: odhL (SHINM1_005060), SHINM1_015560.
(7) Succinyl-CoA <=> Succinate. ATP + Succinate + CoA <=> ADP + Orthophosphate + Succinyl-CoA (R00405, EC 6.2.1.5). Catalysed by succinyl-CoA synthetase alpha subunit: sucD (SHINM1_013170); succinyl-CoA synthetase beta subunit: sucC (SHINM1_013180). Alternatively: Succinyl-CoA + Acetate <=> Acetyl-CoA + Succinate (R10343, EC 2.8.3.18). Catalysed by succinyl-CoA:acetate CoA-transferase: SHINM1_019770.
(8) Succinate <=> Fumarate. Quinone + Succinate <=> Hydroquinone + Fumarate (R02164, EC 1.3.5.1). Catalysed by succinate dehydrogenase flavoprotein subunit: SHINM1_005000; succinate dehydrogenase iron-sulfur subunit: sdhB (SHINM1_005010); succinate dehydrogenase cytochrome b subunit: SHINM1_004980; succinate dehydrogenase membrane anchor subunit: sdhD (SHINM1_004990).
(9) Fumarate <=> (S)-Malate. (S)-Malate <=> Fumarate + H2O (R01082, EC 4.2.1.2). Catalysed by fumarate hydratase, class I: fumB (SHINM1_004130); fumarate hydratase, class II: fumC (SHINM1_016670).
(10) (S)-Malate <=> Oxaloacetate. (S)-Malate + NAD+ <=> Oxaloacetate + NADH + H+ (R00342, EC 1.1.1.37). Catalysed by malate dehydrogenase: mdh (SHINM1_004960).

Reaction sequence 3 (genes listed for only part of it):
(1) GTP <=> Formamidopyrimidine nucleoside triphosphate. GTP + H2O <=> Formamidopyrimidine nucleoside triphosphate (R00428, EC 3.5.4.16). Catalysed by GTP cyclohydrolase IB: folE2 (SHINM1_002150).
(2) Formamidopyrimidine nucleoside triphosphate <=> 2,5-Diaminopyrimidine nucleoside triphosphate. Formamidopyrimidine nucleoside triphosphate + H2O <=> 2,5-Diaminopyrimidine nucleoside triphosphate + Formate (R05046, EC 3.5.4.16). Catalysed by GTP cyclohydrolase IB: folE2.
(3) 2,5-Diaminopyrimidine nucleoside triphosphate <=> 2,5-Diamino-6-(5'-triphosphoryl-3',4'-trihydroxy-2'-oxopentyl)-amino-4-oxopyrimidine (R05048, EC 3.5.4.16). Catalysed by GTP cyclohydrolase IB: folE2.
(4) 2,5-Diamino-6-(5'-triphosphoryl-3',4'-trihydroxy-2'-oxopentyl)-amino-4-oxopyrimidine <=> 7,8-Dihydroneopterin 3'-triphosphate. 7,8-Dihydroneopterin 3'-triphosphate + H2O <=> 2,5-Diamino-6-(5'-triphosphoryl-3',4'-trihydroxy-2'-oxopentyl)-amino-4-oxopyrimidine (R04639, EC 3.5.4.16). Catalysed by GTP cyclohydrolase IB: folE2.
(5) 7,8-Dihydroneopterin 3'-triphosphate <=> Dihydroneopterin phosphate. 7,8-Dihydroneopterin 3'-triphosphate + H2O <=> Dihydroneopterin phosphate + Diphosphate (R04638, EC 3.6.1.67). Catalysed by dihydroneopterin triphosphate diphosphatase: ntpA (SHINM1_001610).
(6) Dihydroneopterin phosphate <=> 7,8-Dihydroneopterin. Reaction R04621.
(7) 7,8-Dihydroneopterin <=> 6-(Hydroxymethyl)-7,8-dihydropterin. 7,8-Dihydroneopterin <=> Glycolaldehyde + 6-(Hydroxymethyl)-7,8-dihydropterin (R03504, EC 4.1.2.25). Catalysed by 7,8-dihydroneopterin aldolase/epimerase/oxygenase: SHINM1_001150.
(8) 6-(Hydroxymethyl)-7,8-dihydropterin <=> 6-Hydroxymethyl-7,8-dihydropterin diphosphate. ATP + 6-(Hydroxymethyl)-7,8-dihydropterin <=> AMP + 6-Hydroxymethyl-7,8-dihydropterin diphosphate (R03503, EC 2.7.6.3). Catalysed by 2-amino-4-hydroxy-6-hydroxymethyldihydropteridine diphosphokinase: folK (SHINM1_012670).
(9) From the product of step 7: 6-(Hydroxymethyl)-7,8-dihydropterin <=> Dihydropteroate. 6-(Hydroxymethyl)-7,8-dihydropterin + 4-Aminobenzoate <=> Dihydropteroate + H2O (R03066, EC 2.5.1.15). Catalysed by dihydropteroate synthase: folP (SHINM1_004720).
(10) From the product of step 8: 6-Hydroxymethyl-7,8-dihydropterin diphosphate <=> Dihydropteroate. 6-Hydroxymethyl-7,8-dihydropterin diphosphate + 4-Aminobenzoate <=> Diphosphate + Dihydropteroate (R03067, EC 2.5.1.15). Catalysed by dihydropteroate synthase: folP.
(11) Dihydropteroate <=> Dihydrofolate. ATP + Dihydropteroate + L-Glutamate <=> ADP + Orthophosphate + Dihydrofolate (R02237, EC 6.3.2.12, 6.3.2.17). Catalysed by dihydrofolate synthase / folylpolyglutamate synthase: folC (SHINM1_008500).
(12) Dihydrofolate <=> Tetrahydrofolate. Tetrahydrofolate + NAD+ <=> Dihydrofolate + NADH + H+ (R00936, EC 1.5.1.3). Catalysed by dihydrofolate reductase: folA (SHINM1_001330). Alternatively: Tetrahydrofolate + NADP+ <=> Dihydrofolate + NADPH + H+ (R00939, EC 1.5.1.3). Catalysed by dihydrofolate reductase: folA.

Reaction sequence 4:
(1) 5-Phospho-alpha-D-ribose 1-diphosphate + L-Glutamine <=> 5-Phosphoribosylamine. 5-Phosphoribosylamine + Diphosphate + L-Glutamate <=> L-Glutamine + 5-Phospho-alpha-D-ribose 1-diphosphate + H2O (R01072, EC 2.4.2.14). Catalysed by amidophosphoribosyltransferase: purF (SHINM1_008530).
(2) 5-Phosphoribosylamine <=> 5'-Phosphoribosylglycinamide. ATP + 5-Phosphoribosylamine + Glycine <=> ADP + Orthophosphate + 5'-Phosphoribosylglycinamide (R04144, EC 6.3.4.13). Catalysed by phosphoribosylamine---glycine ligase: purD (SHINM1_015260).
(3) 5'-Phosphoribosylglycinamide <=> 5'-Phosphoribosyl-N-formylglycinamide. 10-Formyltetrahydrofolate + 5'-Phosphoribosylglycinamide <=> Tetrahydrofolate + 5'-Phosphoribosyl-N-formylglycinamide (R04325, EC 2.1.2.2). Catalysed by phosphoribosylglycinamide formyltransferase 1: purN (SHINM1_012590). Alternatively: Formate + ATP + 5'-Phosphoribosylglycinamide <=> ADP + Orthophosphate + 5'-Phosphoribosyl-N-formylglycinamide (R06974, EC 6.3.1.21). Catalysed by phosphoribosylglycinamide formyltransferase 2: purT (SHINM1_021220).
(4) 5'-Phosphoribosyl-N-formylglycinamide <=> 2-(Formamido)-N1-(5'-phosphoribosyl)acetamidine. ATP + 5'-Phosphoribosyl-N-formylglycinamide + L-Glutamine + H2O <=> ADP + Orthophosphate + 2-(Formamido)-N1-(5'-phosphoribosyl)acetamidine + L-Glutamate (R04463, EC 6.3.5.3). Catalysed by phosphoribosylformylglycinamidine synthase: purL (SHINM1_003970).
(5) 2-(Formamido)-N1-(5'-phosphoribosyl)acetamidine <=> Aminoimidazole ribotide. ATP + 2-(Formamido)-N1-(5'-phosphoribosyl)acetamidine <=> ADP + Orthophosphate + Aminoimidazole ribotide (R04208, EC 6.3.3.1). Catalysed by phosphoribosylformylglycinamidine cyclo-ligase: purM (SHINM1_012630).
(6) Aminoimidazole ribotide <=> 5-Carboxyamino-1-(5-phospho-D-ribosyl)imidazole. ATP + Aminoimidazole ribotide + HCO3- <=> ADP + Orthophosphate + 5-Carboxyamino-1-(5-phospho-D-ribosyl)imidazole (R07404, EC 6.3.4.18). Catalysed by 5-(carboxyamino)imidazole ribonucleotide synthase: purK (SHINM1_015500).
(7) 5-Carboxyamino-1-(5-phospho-D-ribosyl)imidazole <=> 1-(5-Phospho-D-ribosyl)-5-amino-4-imidazolecarboxylate (R07405, EC 5.4.99.18). Catalysed by 5-(carboxyamino)imidazole ribonucleotide mutase: purE (SHINM1_015510).
(8) 1-(5-Phospho-D-ribosyl)-5-amino-4-imidazolecarboxylate <=> 1-(5'-Phosphoribosyl)-5-amino-4-(N-succinocarboxamide)-imidazole. ATP + 1-(5-Phospho-D-ribosyl)-5-amino-4-imidazolecarboxylate + L-Aspartate <=> ADP + Orthophosphate + 1-(5'-Phosphoribosyl)-5-amino-4-(N-succinocarboxamide)-imidazole (R04591, EC 6.3.2.6). Catalysed by phosphoribosylaminoimidazole-succinocarboxamide synthase: purC (SHINM1_015690).
(9) 1-(5'-Phosphoribosyl)-5-amino-4-(N-succinocarboxamide)-imidazole <=> 1-(5'-Phosphoribosyl)-5-amino-4-imidazolecarboxamide. 1-(5'-Phosphoribosyl)-5-amino-4-(N-succinocarboxamide)-imidazole <=> Fumarate + 1-(5'-Phosphoribosyl)-5-amino-4-imidazolecarboxamide (R04559, EC 4.3.2.2). Catalysed by adenylosuccinate lyase: SHINM1_015890.
(10) 1-(5'-Phosphoribosyl)-5-amino-4-imidazolecarboxamide <=> 1-(5'-Phosphoribosyl)-5-formamido-4-imidazolecarboxamide. 10-Formyltetrahydrofolate + 1-(5'-Phosphoribosyl)-5-amino-4-imidazolecarboxamide <=> Tetrahydrofolate + 1-(5'-Phosphoribosyl)-5-formamido-4-imidazolecarboxamide (R04560, EC 2.1.2.3). Catalysed by phosphoribosylaminoimidazolecarboxamide formyltransferase / IMP cyclohydrolase: purH (SHINM1_015240).
(11) 1-(5'-Phosphoribosyl)-5-formamido-4-imidazolecarboxamide <=> IMP. IMP + H2O <=> 1-(5'-Phosphoribosyl)-5-formamido-4-imidazolecarboxamide (R01127, EC 3.5.4.10). Catalysed by phosphoribosylaminoimidazolecarboxamide formyltransferase / IMP cyclohydrolase: purH.

Reaction sequence 5:
(1) Pyruvate <=> (S)-2-Acetolactate. (S)-2-Acetolactate + CO2 <=> 2 Pyruvate (R00226, EC 2.2.1.6). Catalysed by acetolactate synthase I/II/III large subunit: ilvI (SHINM1_016240); acetolactate synthase I/III small subunit: ilvH (SHINM1_016230).
(2) (S)-2-Acetolactate <=> 3-Hydroxy-3-methyl-2-oxobutanoic acid (R05071, EC 1.1.1.86). Catalysed by ketol-acid reductoisomerase: ilvC (SHINM1_016220).
(3) 3-Hydroxy-3-methyl-2-oxobutanoic acid => (R)-2,3-Dihydroxy-3-methylbutanoate. (R)-2,3-Dihydroxy-3-methylbutanoate + NADP+ <=> 3-Hydroxy-3-methyl-2-oxobutanoic acid + NADPH + H+ (R04440, EC 1.1.1.86). Catalysed by ketol-acid reductoisomerase: ilvC.
  Alternative to steps 2-3: (S)-2-Acetolactate => (R)-2,3-Dihydroxy-3-methylbutanoate. (R)-2,3-Dihydroxy-3-methylbutanoate + NADP+ <=> (S)-2-Acetolactate + NADPH + H+ (R04439, EC 1.1.1.86). Catalysed by ketol-acid reductoisomerase: ilvC.
(4) (R)-2,3-Dihydroxy-3-methylbutanoate <=> 3-Methyl-2-oxobutanoic acid. (R)-2,3-Dihydroxy-3-methylbutanoate <=> 3-Methyl-2-oxobutanoic acid + H2O (R04441, EC 4.2.1.9). Catalysed by dihydroxy-acid dehydratase: ilvD1 (SHINM1_019590).
(5) 3-Methyl-2-oxobutanoic acid <=> L-Valine. L-Valine + 2-Oxoglutarate <=> 3-Methyl-2-oxobutanoic acid + L-Glutamate (R01214, EC 2.6.1.42). Catalysed by branched-chain amino acid aminotransferase: ilvE (SHINM1_015940).
(6) New starting compound: 2-Oxobutanoate <=> (S)-2-Aceto-2-hydroxybutanoate. Pyruvate + 2-Oxobutanoate <=> (S)-2-Aceto-2-hydroxybutanoate + CO2 (R08648, EC 2.2.1.6). Catalysed by acetolactate synthase I/II/III large subunit: ilvI; acetolactate synthase I/III small subunit: ilvH.
(7) (S)-2-Aceto-2-hydroxybutanoate <=> (R)-3-Hydroxy-3-methyl-2-oxopentanoate (R05069, EC 1.1.1.86). Catalysed by ketol-acid reductoisomerase: ilvC.
(8) (R)-3-Hydroxy-3-methyl-2-oxopentanoate => (R)-2,3-Dihydroxy-3-methylpentanoate. (R)-2,3-Dihydroxy-3-methylpentanoate + NADP+ <=> (R)-3-Hydroxy-3-methyl-2-oxopentanoate + NADPH + H+ (R05068, EC 1.1.1.86). Catalysed by ketol-acid reductoisomerase: ilvC.
(9) (R)-2,3-Dihydroxy-3-methylpentanoate <=> (S)-3-Methyl-2-oxopentanoic acid. (R)-2,3-Dihydroxy-3-methylpentanoate <=> (S)-3-Methyl-2-oxopentanoic acid + H2O (R05070, EC 4.2.1.9). Catalysed by dihydroxy-acid dehydratase: ilvD1.
(10) (S)-3-Methyl-2-oxopentanoic acid <=> L-Isoleucine. L-Isoleucine + 2-Oxoglutarate <=> (S)-3-Methyl-2-oxopentanoic acid + L-Glutamate (R02199, EC 2.6.1.42). Catalysed by branched-chain amino acid aminotransferase: ilvE.

Reaction sequence 6:
(1) 5-Phospho-alpha-D-ribose 1-diphosphate <=> 1-(5-Phospho-D-ribosyl)-ATP. 1-(5-Phospho-D-ribosyl)-ATP + Diphosphate <=> ATP + 5-Phospho-alpha-D-ribose 1-diphosphate (R01071, EC 2.4.2.17). Catalysed by ATP phosphoribosyltransferase: hisG (SHINM1_013350); ATP phosphoribosyltransferase regulatory subunit: hisZ (SHINM1_003320).
(2) 1-(5-Phospho-D-ribosyl)-ATP <=> Phosphoribosyl-AMP. 1-(5-Phospho-D-ribosyl)-ATP + H2O <=> Phosphoribosyl-AMP + Diphosphate (R04035, EC 3.6.1.31). Catalysed by phosphoribosyl-ATP pyrophosphohydrolase: hisE (SHINM1_013250).
(3) Phosphoribosyl-AMP <=> 5-(5-Phospho-D-ribosylaminoformimino)-1-(5-phosphoribosyl)-imidazole-4-carboxamide. Phosphoribosyl-AMP + H2O <=> 5-(5-Phospho-D-ribosylaminoformimino)-1-(5-phosphoribosyl)-imidazole-4-carboxamide (R04037, EC 3.5.4.19). Catalysed by phosphoribosyl-AMP cyclohydrolase: hisI (SHINM1_013260).
(4) 5-(5-Phospho-D-ribosylaminoformimino)-1-(5-phosphoribosyl)-imidazole-4-carboxamide <=> N-(5'-Phospho-D-1'-ribulosylformimino)-5-amino-1-(5''-phospho-D-ribosyl)-4-imidazolecarboxamide (R04640, EC 5.3.1.16). Catalysed by phosphoribosylformimino-5-aminoimidazole carboxamide ribotide isomerase: hisA (SHINM1_013280).
(5) N-(5'-Phospho-D-1'-ribulosylformimino)-5-amino-1-(5''-phospho-D-ribosyl)-4-imidazolecarboxamide <=> D-erythro-1-(Imidazol-4-yl)glycerol 3-phosphate. N-(5'-Phospho-D-1'-ribulosylformimino)-5-amino-1-(5''-phospho-D-ribosyl)-4-imidazolecarboxamide + L-Glutamine <=> D-erythro-1-(Imidazol-4-yl)glycerol 3-phosphate + 1-(5'-Phosphoribosyl)-5-amino-4-imidazolecarboxamide + L-Glutamate (R04558, EC 4.3.2.10). Catalysed by imidazole glycerol-phosphate synthase subunit HisF: hisF (SHINM1_013270); imidazole glycerol-phosphate synthase subunit HisH: hisH (SHINM1_013290).
(6) D-erythro-1-(Imidazol-4-yl)glycerol 3-phosphate <=> 3-(Imidazol-4-yl)-2-oxopropyl phosphate. D-erythro-1-(Imidazol-4-yl)glycerol 3-phosphate <=> 3-(Imidazol-4-yl)-2-oxopropyl phosphate + H2O (R03457, EC 4.2.1.19). Catalysed by imidazoleglycerol-phosphate dehydratase: hisB (SHINM1_013300).
(7) 3-(Imidazol-4-yl)-2-oxopropyl phosphate <=> L-Histidinol phosphate. L-Histidinol phosphate + 2-Oxoglutarate <=> 3-(Imidazol-4-yl)-2-oxopropyl phosphate + L-Glutamate (R03243, EC 2.6.1.9). Catalysed by histidinol-phosphate aminotransferase: hisC (SHINM1_013310), hisC2 (SHINM1_014320).
(8) L-Histidinol phosphate <=> L-Histidinol. L-Histidinol phosphate + H2O <=> L-Histidinol + Orthophosphate (R03013, EC 3.1.3.15). Catalysed by histidinol-phosphatase: SHINM1_012650.
(9) L-Histidinol <=> L-Histidinal. L-Histidinol + NAD+ <=> L-Histidinal + NADH + H+ (R03012, EC 1.1.1.23). Catalysed by histidinol dehydrogenase: hisD (SHINM1_013340).
(10) L-Histidinal <=> L-Histidine. L-Histidinal + H2O + NAD+ <=> L-Histidine + NADH + H+ (R01163, EC 1.1.1.23). Catalysed by histidinol dehydrogenase: hisD.

Reaction sequence 7:
(1) L-Aspartate <=> 4-Phospho-L-aspartate. ATP + L-Aspartate <=> ADP + 4-Phospho-L-aspartate (R00480, EC 2.7.2.4). Catalysed by aspartate kinase: SHINM1_008890.
(2) 4-Phospho-L-aspartate <=> L-Aspartate 4-semialdehyde. L-Aspartate 4-semialdehyde + Orthophosphate + NADP+ <=> 4-Phospho-L-aspartate + NADPH + H+ (R02291, EC 1.2.1.11). Catalysed by aspartate-semialdehyde dehydrogenase: asd (SHINM1_008420).
(3) L-Aspartate 4-semialdehyde <=> (2S,4S)-4-Hydroxy-2,3,4,5-tetrahydrodipicolinate. L-Aspartate 4-semialdehyde + Pyruvate <=> (2S,4S)-4-Hydroxy-2,3,4,5-tetrahydrodipicolinate + H2O (R10147, EC 4.3.3.7). Catalysed by 4-hydroxy-tetrahydrodipicolinate synthase: dapA (SHINM1_004380).
(4) (2S,4S)-4-Hydroxy-2,3,4,5-tetrahydrodipicolinate <=> 2,3,4,5-Tetrahydrodipicolinate. 2,3,4,5-Tetrahydrodipicolinate + NAD+ + H2O <=> (2S,4S)-4-Hydroxy-2,3,4,5-tetrahydrodipicolinate + NADH + H+ (R04198, EC 1.17.1.8). Catalysed by 4-hydroxy-tetrahydrodipicolinate reductase: dapB (SHINM1_004650). Alternatively: 2,3,4,5-Tetrahydrodipicolinate + NADP+ + H2O <=> (2S,4S)-4-Hydroxy-2,3,4,5-tetrahydrodipicolinate + NADPH + H+ (R04199, EC 1.17.1.8). Catalysed by 4-hydroxy-tetrahydrodipicolinate reductase: dapB.
(5) 2,3,4,5-Tetrahydrodipicolinate <=> N-Succinyl-2-L-amino-6-oxoheptanedioate. Succinyl-CoA + 2,3,4,5-Tetrahydrodipicolinate + H2O <=> CoA + N-Succinyl-2-L-amino-6-oxoheptanedioate (R04365, EC 2.3.1.117). Catalysed by 2,3,4,5-tetrahydropyridine-2,6-dicarboxylate N-succinyltransferase: dapD (SHINM1_010540).
(6) N-Succinyl-2-L-amino-6-oxoheptanedioate <=> N-Succinyl-LL-2,6-diaminoheptanedioate. N-Succinyl-LL-2,6-diaminoheptanedioate + 2-Oxoglutarate <=> N-Succinyl-2-L-amino-6-oxoheptanedioate + L-Glutamate (R04475, EC 2.6.1.17). Catalysed by acetylornithine/N-succinyldiaminopimelate aminotransferase: argD1 (SHINM1_011820).
(7) N-Succinyl-LL-2,6-diaminoheptanedioate <=> LL-2,6-Diaminoheptanedioate. N-Succinyl-LL-2,6-diaminoheptanedioate + H2O <=> Succinate + LL-2,6-Diaminoheptanedioate (R02734, EC 3.5.1.18). Catalysed by succinyl-diaminopimelate desuccinylase: dapE (SHINM1_010550).
(8) LL-2,6-Diaminoheptanedioate <=> meso-2,6-Diaminoheptanedioate (R02735, EC 5.1.1.7). Catalysed by diaminopimelate epimerase: dapF (SHINM1_021670).
(9) meso-2,6-Diaminoheptanedioate <=> L-Lysine. meso-2,6-Diaminoheptanedioate <=> L-Lysine + CO2 (R00451, EC 4.1.1.20). Catalysed by diaminopimelate decarboxylase: lysA (SHINM1_021740).

Reaction sequence 8:
(1) L-Glutamate <=> L-Glutamyl-tRNA(Glu). tRNA(Glu) + L-Glutamate + ATP <=> L-Glutamyl-tRNA(Glu) + Diphosphate + AMP (R05578, EC 6.1.1.17). Catalysed by glutamyl-tRNA synthetase: gltX (SHINM1_009410).
(2) L-Glutamyl-tRNA(Glu) <=> (S)-4-Amino-5-oxopentanoate. L-Glutamyl-tRNA(Glu) + NADPH + H+ <=> (S)-4-Amino-5-oxopentanoate + tRNA(Glu) + NADP+ (R04109, EC 1.2.1.70). Catalysed by glutamyl-tRNA reductase: hemA (SHINM1_001790).
(3) (S)-4-Amino-5-oxopentanoate <=> 5-Aminolevulinate. 5-Aminolevulinate <=> (S)-4-Amino-5-oxopentanoate (R02272, EC 5.4.3.8). Catalysed by glutamate-1-semialdehyde 2,1-aminomutase: SHINM1_012800, hemL (SHINM1_021810).

Name of this pathway: Metabolic pathways - Fluviibacter phosphoraccumulans
KEGG pathway fpho01100
Class: Pathway map
